AGORA2 Staphylococcus aureus M1224: genome-scale metabolic model of Staphylococcus aureus M1224 (version 2.01)
AGORA2 reconstructs the metabolism of human-associated microbes: drafts from KBase/ModelSEED refined with the DEMETER pipeline (Heinken et al. 2023, PMID 36658342).

The model has 1405 reactions, 1169 metabolites and 826 genes. Metabolites by compartment: cytosol 1003, extracellular space 166.

Subsystems (reactions, genes):
- Transport, extracellular: 190, 146
- Exchange/demand reaction: 183, 113
- Glycerophospholipid metabolism: 160, 22
- Fatty acid synthesis: 124, 11
- Cell wall biosynthesis: 74, 32
- Nucleotide interconversion: 67, 30
- Valine, leucine, and isoleucine metabolism: 33, 26
- Glycolysis/gluconeogenesis: 33, 33
- Ubiquinone and other terpenoid-quinone biosynthesis: 24, 12
- Arginine and proline metabolism: 24, 25
- Folate metabolism: 24, 18
- Pyrimidine synthesis: 23, 14
- Pyruvate metabolism: 22, 26
- Glycine, serine, alanine, and threonine metabolism: 22, 23
- Citric acid cycle: 21, 22
- Pentose phosphate pathway: 20, 19
- Methionine and cysteine metabolism: 19, 20
- Peptide metabolism: 18, 3
- Histidine metabolism: 17, 16
- Vitamin B2 metabolism: 14, 13
- Aminosugar metabolism: 13, 16
- Reactions with no subsystem: 13, 19
- Thiamine metabolism: 12, 9
- Vitamin B12 metabolism: 11, 3
- CoA synthesis: 11, 10
- Purine synthesis: 11, 12
- Phenylalanine metabolism: 11, 11
- Purine catabolism: 10, 9
- Heme synthesis: 10, 10
- Pyrimidine catabolism: 10, 4
- NAD metabolism: 10, 8
- Galactose metabolism: 9, 6
- Tryptophan metabolism: 9, 14
- Fatty acid oxidation: 9, 8
- Lysine metabolism: 8, 8
- Alanine and aspartate metabolism: 8, 8
- Terpenoid backbone biosynthesis: 8, 5
- Drug metabolism: 7, 5
- Glutamate metabolism: 7, 8
- Glyoxylate and dicarboxylate metabolism: 7, 9
- Glutathione metabolism: 6, 4
- Urea cycle: 6, 7
- Cholesterol metabolism: 6, 5
- Fructose and mannose metabolism: 6, 6
- Propanoate metabolism: 5, 7
- Butanoate metabolism: 5, 5
- Squalene and cholesterol synthesis: 5, 5
- Starch and sucrose metabolism: 5, 3
- Unassigned: 5, 4
- Beta-alanine metabolism: 4, 3
- Nucleotide salvage pathway: 4, 4
- Biotin metabolism: 4, 5
- Pentose and glucuronate interconversions: 3, 3
- Naphthalene degradation: 3, 1
- Inositol phosphate metabolism: 3, 1
- Tyrosine metabolism: 3, 4
- ROS detoxification: 3, 8
- Polycyclic aromatic hydrocarbon degradation: 2, 1
- Vitamin B6 metabolism: 2, 3
- Aminobenzoate degradation: 2, 2
- Methane metabolism: 2, 2
- Oxidative phosphorylation: 2, 5
- tRNA Charging: 2, 2
- Nitrogen metabolism: 2, 1
- Sulfur metabolism: 2, 4
- Benzoate degradation: 1, 1
- Tetrahydrobiopterin metabolism: 1, 1
- Miscellaneous: 1, 0
- Selenoamino acid metabolism: 1, 1
- Biosynthesis of siderophore group nonribosomal peptides: 1, 1
- Lipoate metabolism: 1, 2
- Others: 1, 1